Model specific in Yarrowia lipolytica
Subsystem of v4.1.2 (JBiaggi/GECKO), a genome-scale metabolic model of Yarrowia lipolytica. It holds 19 reactions.

1. Non-growth associated maintenance (NGAM) (xMAINTENANCE)
   ATP => ADP + phosphate  (cytoplasm)
   Note: Modeling reaction

2. Biomass production (xBIOMASS)
   protein + lipids + 0.4415 (1-3)-beta-D-glucan + 0.0757 AMP + 86.7881 ATP + 0.4068 chitin + 0.0578 CMP + 0.0383 dAMP + 0.0377 dCMP + 0.0377 dGMP + 0.0383 dTMP + 0.093 GMP + 0.1104 mannan + 0.0032 trehalose + 0.0623 UMP => 86.7881 ADP + biomass + 86.7881 phosphate  (cytoplasm)
   Note: Modeling reaction

3. Lipids pool (xLIPID)
   12.51 triglyceride [lipid particle] + 3.152 fatty acid [lipid particle] + 3.6 1-phosphatidyl-1D-myo-inositol [endoplasmic reticulum membrane] + 0.842 cardiolipin [mitochondrial membrane] + 10.101 phosphatidylethanolamine [lipid particle] + 14.24 phosphatidylcholine [lipid particle] + 3.399 phosphatidate [lipid particle] + 21.176 ergosterol [cytoplasm] + 0.1 ergosteryl palmitoleate [lipid particle] + 0.305 ergosteryl oleate [lipid particle] + 1.967 phosphatidyl-L-serine [endoplasmic reticulum membrane] => 1000 lipids [cytoplasm]
   Note: Modeling reaction

4. Acyl-CoAs pool (xPOOL_AC_EM)
   0.199 linoleoyl-CoA + 0.003 lauroyl-CoA + 0.002 myristoyl-CoA + 0.19 palmitoyl-CoA + 0.042 stearoyl-CoA + 0.515 oleoyl-CoA => 0.951 acyl-CoA  (endoplasmic reticulum membrane)
   Note: Modeling reaction

5. Acyl-CoAs pool (reversible) (xPOOL_AC_EM_REV)
   0.951 acyl-CoA => 0.199 linoleoyl-CoA + 0.003 lauroyl-CoA + 0.002 myristoyl-CoA + 0.19 palmitoyl-CoA + 0.042 stearoyl-CoA + 0.515 oleoyl-CoA  (endoplasmic reticulum membrane)
   Note: Modeling reaction

6. Acyl-CoAs pool (xPOOL_AC_LP)
   0.199 linoleoyl-CoA + 0.003 lauroyl-CoA + 0.002 myristoyl-CoA + 0.19 palmitoyl-CoA + 0.042 stearoyl-CoA + 0.515 oleoyl-CoA => 0.951 acyl-CoA  (lipid particle)
   Note: Modeling reaction

7. Acyl-CoAs pool (reversible) (xPOOL_AC_LP_REV)
   0.951 acyl-CoA => 0.199 linoleoyl-CoA + 0.003 lauroyl-CoA + 0.002 myristoyl-CoA + 0.19 palmitoyl-CoA + 0.042 stearoyl-CoA + 0.515 oleoyl-CoA  (lipid particle)
   Note: Modeling reaction

8. Acyl-CoAs pool (xPOOL_AC_MM)
   0.003 lauroyl-CoA + 0.002 myristoyl-CoA + 0.19 palmitoyl-CoA + 0.042 stearoyl-CoA + 0.199 linoleoyl-CoA + 0.515 oleoyl-CoA => 0.951 acyl-CoA  (mitochondrial membrane)
   Note: Modeling reaction

9. Acyl-CoAs pool (reversible) (xPOOL_AC_MM_REV)
   0.951 acyl-CoA => 0.003 lauroyl-CoA + 0.002 myristoyl-CoA + 0.19 palmitoyl-CoA + 0.042 stearoyl-CoA + 0.199 linoleoyl-CoA + 0.515 oleoyl-CoA  (mitochondrial membrane)
   Note: Modeling reaction

10. Fatty acids pool (xPOOL_FA_EM)
   0.199 linoleate + 0.003 laurate + 0.002 myristate + 0.19 palmitate + 0.042 stearate + 0.515 oleate => 0.951 fatty acid  (endoplasmic reticulum membrane)
   Note: Modeling reaction

11. Fatty acids pool (reversible) (xPOOL_FA_EM_REV)
   0.951 fatty acid => 0.199 linoleate + 0.003 laurate + 0.002 myristate + 0.19 palmitate + 0.042 stearate + 0.515 oleate  (endoplasmic reticulum membrane)
   Note: Modeling reaction

12. Fatty acids pool (xPOOL_FA_EN)
   0.003 laurate + 0.002 myristate + 0.199 linoleate + 0.515 oleate + 0.19 palmitate + 0.042 stearate => 0.951 fatty acid  (cell envelope)
   Note: Modeling reaction

13. Fatty acids pool (reversible) (xPOOL_FA_EN_REV)
   0.951 fatty acid => 0.003 laurate + 0.002 myristate + 0.199 linoleate + 0.515 oleate + 0.19 palmitate + 0.042 stearate  (cell envelope)
   Note: Modeling reaction

14. Fatty acids pool (xPOOL_FA_LP)
   0.199 linoleate + 0.003 laurate + 0.002 myristate + 0.19 palmitate + 0.042 stearate + 0.515 oleate => 0.951 fatty acid  (lipid particle)
   Note: Modeling reaction

15. Fatty acids pool (reversible) (xPOOL_FA_LP_REV)
   0.951 fatty acid => 0.199 linoleate + 0.003 laurate + 0.002 myristate + 0.19 palmitate + 0.042 stearate + 0.515 oleate  (lipid particle)
   Note: Modeling reaction

16. Fatty acids pool (xPOOL_FA_MI)
   0.003 laurate + 0.002 myristate + 0.19 palmitate + 0.042 stearate + 0.515 oleate + 0.199 linoleate => 0.951 fatty acid  (mitochondrion)
   Note: Modeling reaction

17. Fatty acids pool (reversible) (xPOOL_FA_MI_REV)
   0.951 fatty acid => 0.003 laurate + 0.002 myristate + 0.19 palmitate + 0.042 stearate + 0.515 oleate + 0.199 linoleate  (mitochondrion)
   Note: Modeling reaction

18. Fatty acids pool (xPOOL_FA_MM)
   0.003 laurate + 0.002 myristate + 0.515 oleate + 0.199 linoleate + 0.19 palmitate + 0.042 stearate => 0.951 fatty acid  (mitochondrial membrane)
   Note: Modeling reaction

19. Fatty acids pool (reversible) (xPOOL_FA_MM_REV)
   0.951 fatty acid => 0.003 laurate + 0.002 myristate + 0.515 oleate + 0.199 linoleate + 0.19 palmitate + 0.042 stearate  (mitochondrial membrane)
   Note: Modeling reaction